# Cardiolipin Biosynthesis CL(22:6(4Z,7Z,10Z,13Z,16Z,19Z)/16:1(9Z)/14:0/16:1(9Z)) (SMP0690079)

Organism: Rattus norvegicus
Category: Metabolite Pathway / Metabolic
Propagated by homology from SMP0237109

## Description
Cardiolipin (CL) is an important component of the inner mitochondrial membrane where it constitutes about 20% of the total lipid composition. It is essential for the optimal function of numerous enzymes that are involved in mitochondrial energy metabolism (Wikipedia). Cardiolipin biosynthesis occurs mainly in the mitochondria, but there also exists an alternative synthesis route for CDP-diacylglycerol that takes place in the endoplasmic reticulum. This second route may supplement this pathway. All membrane-localized enzymes are coloured dark green in the image. First, dihydroxyacetone phosphate (or glycerone phosphate) from glycolysis is used by the cytosolic enzyme glycerol-3-phosphate dehydrogenase [NAD(+)] to synthesize sn-glycerol 3-phosphate. Second, the mitochondrial outer membrane enzyme glycerol-3-phosphate acyltransferase esterifies an acyl-group to the sn-1 position of sn-glycerol 3-phosphate to form 1-acyl-sn-glycerol 3-phosphate (lysophosphatidic acid or LPA). Third, the enzyme 1-acyl-sn-glycerol-3-phosphate acyltransferase converts LPA into phosphatidic acid (PA or 1,2-diacyl-sn-glycerol 3-phosphate) by esterifying an acyl-group to the sn-2 position of the glycerol backbone. PA is then transferred to the inner mitochondrial membrane to continue cardiolipin synthesis. Fourth, magnesium-dependent phosphatidate cytidylyltransferase catalyzes the conversion of PA into CDP-diacylglycerol. Fifth, CDP-diacylglycerol--glycerol-3-phosphate 3-phosphatidyltransferase synthesizes phosphatidylglycerophosphate (PGP). Sixth, phosphatidylglycerophosphatase and protein-tyrosine phosphatase dephosphorylates PGP to form phosphatidylglycerol (PG). Last, cardiolipin synthase catalyzes the synthesis of cardiolipin by transferring a phosphatidyl group from a second CDP-diacylglycerol to PG. It requires a divalent metal cation cofactor.

## References
PMID 15057822, PMID 22673903, PMID 15489334, PMID 15632090